superoxide radicals degradation in an organism or community that the file does not name
Subsystem of SGB_006 (petemeng/metagenomics-best-practices), a genome-scale metabolic model of an organism or community that the file does not name. It holds 5 reactions and 4 genes.

- 2 H2O2 -> 2 H2O + O2 in the cytosol. hydrogen-peroxide:hydrogen-peroxide oxidoreductase (EC 1.11.1.6, 1.11.1.21), encoded by SGB_006__k141_40338_4 or SGB_006__k141_49836_1 or SGB_006__k141_6666_7. KEGG R00009; MetaNetX MNXR96455.
- H2O2 + Methanol -> 2 H2O + Formaldehyde in the cytosol. methanol:hydrogen-peroxide oxidoreductase (EC 1.11.1.6, 1.11.1.21), encoded by SGB_006__k141_40338_4 or SGB_006__k141_49836_1 or SGB_006__k141_6666_7. KEGG R00602; MetaNetX MNXR103159.
- 3 O2 + 2 3-Hydroxyanthranilate -> 3 H2O2 + Cinnavalininate in the cytosol. Hydorogen-peroxide:hydrogen-peroxide oxidoreductase (EC 1.11.1.6, 1.11.1.21), encoded by SGB_006__k141_40338_4 or SGB_006__k141_49836_1 or SGB_006__k141_6666_7.
- 4 O2 + 2 3-Hydroxyanthranilate -> 2 H+ + 2 H2O2 + 2 O2- + Cinnavalininate in the cytosol. Hydorogen-peroxide:hydrogen-peroxide oxidoreductase (EC 1.11.1.6, 1.11.1.21), encoded by SGB_006__k141_40338_4 or SGB_006__k141_49836_1 or SGB_006__k141_6666_7.
- 2 H+ + 2 O2- -> H2O2 + O2 in the cytosol. Superoxide:superoxide oxidoreductase (EC 1.15.1.1), encoded by SGB_006__k141_45386_6.